One subsystem of Generic genome-scale metabolic model of Homo sapiens (jyryu3161/troppo), a genome-scale metabolic model of Homo sapiens: 52 reactions and 48 genes.

- 5beta-cholestan-3alpha,7alpha,12alpha-triol + H+ + NADPH + O2 -> 5beta-cholestane-3alpha,7alpha,12alpha,26-tetrol + H2O + NADP+ in the cytosol. HMR_1604 (EC 1.14.13.15), encoded by CYP27A1. PMID 1591235, 271969, 4026854, 7077149.
- 5beta-cholestane-3alpha,7alpha,12alpha,26-tetrol + NAD+ -> 3alpha,7alpha,12alpha-trihydroxy-5beta-cholestan-26-al + H+ + NADH in the cytosol. HMR_1608 (EC 1.14.13.15), encoded by CYP27A1. PMID 1591235, 6338006.
- 3alpha,7alpha,12alpha-trihydroxy-5beta-cholestan-26-al + H2O + NAD+ -> 3alpha,7alpha,12alpha-trihydroxy-5beta-cholestanate + 2 H+ + NADH in the cytosol. HMR_1611 (EC 1.14.13.15), encoded by CYP27A1. PMID 1591235, 5723340, 5914340.
- H2O + NADP+ + 3alpha,7alpha,12alpha-trihydroxy-5beta-cholestan-27-al <-> 3alpha,7alpha,12alpha-trihydroxy-5beta-cholestanate + 2 H+ + NADPH in the cytosol. RE2626, no gene assigned. PMID 9210654, 9660774.
- 3alpha,7alpha,12alpha-trihydroxy-5beta-cholestanate + 2 H+ + NADH <-> H2O + NAD+ + 3alpha,7alpha,12alpha-trihydroxy-5beta-cholestan-27-al in the cytosol. Aldehyde Dehydrogenase (NAD+) (EC 1.2.1.3), encoded by ALDH3A1 or ALDH9A1. PMID 1591235.
- 5beta-cholestane-3alpha,7alpha,12alpha,27,27-pentaol <-> H2O + 3alpha,7alpha,12alpha-trihydroxy-5beta-cholestan-27-al in the cytosol. RE3252, no gene assigned. PMID 9210654, 9660774.
- 3alpha,7alpha,12alpha-trihydroxy-5beta-cholestan-26-al + H+ + NADH <-> 5beta-cholestane-3alpha,7alpha,12alpha,27-tetraol + NAD+ in the cytosol. HMR_1803 (EC 1.14.13.15), encoded by CYP27A1. PMID 9660774.
- 5beta-cholestane-3alpha,7alpha,12alpha,27-tetraol + H+ + NADPH + O2 -> 5beta-cholestane-3alpha,7alpha,12alpha,27,27-pentaol + H2O + NADP+ in the cytosol. HMR_1804 (EC 1.14.13.-), encoded by CYP2E1 or CYP27A1. PMID 9210654, 9660774.
- 5beta-cholestan-3alpha,7alpha,12alpha-triol + H+ + NADPH + O2 -> 5beta-cholestane-3alpha,7alpha,12alpha,26-tetrol + H2O + NADP+ in the mitochondria. HMR_1605 (EC 1.14.13.15), encoded by CYP27A1. PMID 1708392, 2019602, 9660774.
- 5beta-cholestane-3alpha,7alpha,12alpha,26-tetrol + NAD+ -> 3alpha,7alpha,12alpha-trihydroxy-5beta-cholestan-26-al + H+ + NADH in the mitochondria. HMR_1609 (EC 1.14.13.15), encoded by CYP27A1.
- 3alpha,7alpha,12alpha-trihydroxy-5beta-cholestan-26-al + NADH + O2 -> 3alpha,7alpha,12alpha-trihydroxy-5beta-cholestanate + H2O + NAD+ in the mitochondria. HMR_1613 (EC 1.14.13.15), encoded by CYP27A1.
- 3alpha,7alpha,12alpha-trihydroxy-5beta-cholestan-27-al + H2O + NADP+ <-> 3alpha,7alpha,12alpha-trihydroxy-5beta-cholestanate + 2 H+ + NADPH in the mitochondria. RE2626M, encoded by CYP27A1. PMID 9210654, 9660774.
- 3alpha,7alpha,12alpha-trihydroxy-5beta-cholestanate + 2 H+ + NADH -> 3alpha,7alpha,12alpha-trihydroxy-5beta-cholestan-27-al + H2O + NAD+ in the mitochondria. Aldehyde Dehydrogenase (NAD+) (EC 1.2.1.3), encoded by ALDH2 or ALDH1B1 or ALDH7A1. PMID 1591235.
- 3alpha,7alpha,12alpha-trihydroxy-5beta-cholestan-27-al + H+ + NADH <-> 5beta-cholestane-3alpha,7alpha,12alpha,27-tetraol + NAD+ in the mitochondria. HMR_1806 (EC 1.14.13.15), encoded by CYP27A1. PMID 9660774.
- 5beta-cholestan-3alpha,7alpha,12alpha-triol + H+ + NADPH + O2 <-> 5beta-cholestane-3alpha,7alpha,12alpha,27-tetraol + H2O + NADP+ in the mitochondria. HMR_1802 (EC 1.14.13.-), encoded by CYP2E1 or CYP27A1. PMID 9660774, 9660774, 9210654.
- 5beta-cholestane-3alpha,7alpha,12alpha,27-tetraol + H+ + NADPH + O2 -> 5beta-cholestane-3alpha,7alpha,12alpha,27,27-pentaol + H2O + NADP+ in the mitochondria. HMR_1805 (EC 1.14.13.-), encoded by CYP2E1 or CYP27A1. PMID 9210654, 9660774.
- 3alpha,7alpha,12alpha-trihydroxy-5beta-cholestan-27-al + H2O <-> 5beta-cholestane-3alpha,7alpha,12alpha,27,27-pentaol in the mitochondria. Cholestanetriol 26-Monooxygenase (EC 1.14.13.15), encoded by CYP27A1. PMID 9210654, 9660774.
- 5beta-cholestane-3alpha,7alpha,12alpha,26-tetrol + NAD+ <-> 3alpha,7alpha,12alpha-trihydroxy-5beta-cholestan-27-al + H+ + NADH in the mitochondria. RE2625M (EC 1.14.13.67), encoded by CYP27A1. PMID 9660774.
- 3alpha,7alpha,12alpha-trihydroxy-5beta-cholestan-26-al + NADPH + O2 -> 3alpha,7alpha,12alpha-trihydroxy-5beta-cholestanate + H2O + NADP+ in the mitochondria. HMR_1614 (EC 1.14.13.15), encoded by CYP27A1. PMID 1708392, 9660774.
- 5beta-cholestane-3alpha,7alpha,12alpha,26-tetrol + NADP+ -> 3alpha,7alpha,12alpha-trihydroxy-5beta-cholestan-26-al + H+ + NADPH in the mitochondria. HMR_1610 (EC 1.14.13.15), encoded by CYP27A1. PMID 1708392, 9660774.
- 5beta-cholestane-3alpha,7alpha,12alpha,26-tetrol + H+ + NADPH + O2 -> 5beta-cholestane-3alpha,7alpha,12alpha,27,27-pentaol + H2O + NADP+ in the mitochondria. RE3251, encoded by CYP27A1. PMID 9210654, 9660774.
- ATP [cytosol] + choloyl-CoA [cytosol] + H2O [cytosol] -> ADP [cytosol] + choloyl-CoA [peroxisome] + H+ [cytosol] + Pi [cytosol]. HMR_1659, encoded by IDH3G or PDZD4 or ABCD1 or SLC6A8 or PNCK or DUSP9 or SSR4 or SRPK3 or BCAP31 or PLXNB3 or L1CAM. PMID 18619829.
- choloyl-CoA + H2O -> cholate + CoA + H+ in the peroxisome. HMR_1663 (EC 3.1.2.27), encoded by ACOT8. PMID 11454857, 10944470, 10817395, 11673457.
- choloyl-CoA + H2O -> cholate + CoA + H+ in the cytosol. HMR_1660 (EC 3.1.2.27), encoded by ACOT8. PMID 10884298.
- choloyl-CoA + H2O -> cholate + CoA + H+ in the mitochondria. HMR_1662 (EC 3.1.2.27), encoded by ACOT8. PMID 11454857, 10944470, 10817395, 11673457.
- 3alpha,7alpha-dihydroxy-5beta-cholestan-26-al + H+ + NADH <-> 5beta-cholestane-3alpha,7alpha,26-triol + NAD+ in the cytosol. HMR_1684 (EC 1.1.1.1), encoded by ADHFE1 or ADH6 or ADH1A or ADH7 or ADH1B or ADH5 or ADH4 or ADH1C. PMID 5487878, 6338006, 6379302.
- 5beta-cholestane-3alpha,7alpha,26-triol + NADP+ -> 3alpha,7alpha-dihydroxy-5beta-cholestan-26-al + H+ + NADPH in the mitochondria. Cholestanetriol 26-Monooxygenase (EC 1.14.13.15), encoded by CYP27A1. PMID 1708392, 9660774.
- 3alpha,7alpha-dihydroxy-5beta-cholestan-26-al + NADPH + O2 -> 3alpha,7alpha-dihydroxy-5beta-cholestanate + H2O + NADP+ in the mitochondria. HMR_1693 (EC 1.14.13.15), encoded by CYP27A1. PMID 1708392, 9660774.
- 3alpha,7alpha-dihydroxy-5beta-cholestan-26-al + H2O + NADP+ <-> 3alpha,7alpha-dihydroxy-5beta-cholestanate + 2 H+ + NADPH in the mitochondria. RE1807 (EC 1.14.13.67), encoded by CYP27A1. PMID 9660774.
- 5beta-cholestane-3alpha,7alpha,26-triol + NAD+ <-> 3alpha,7alpha-dihydroxy-5beta-cholestan-26-al + H+ + NADH in the mitochondria. RE1804M (EC 1.5.3.11), encoded by CYP27A1. PMID 9660774.
- 5beta-cholestane-3alpha,7alpha-diol + H+ + NADPH + O2 -> 5beta-cholestane-3alpha,7alpha,27-triol + H2O + NADP+ in the mitochondria. HMR_1687 (EC 1.14.13.15), encoded by CYP27A1. PMID 11454857.
- 5beta-cholestane-3alpha,7alpha,27-triol + NAD+ -> 3alpha,7alpha-dihydroxy-5beta-cholestan-27-al + H+ + NADH in the mitochondria. HMR_1689 (EC 1.14.13.15), encoded by CYP27A1. PMID 9660774.
- 3alpha,7alpha-dihydroxy-5beta-cholestan-27-al + H2O + NADP+ -> 3alpha,7alpha-dihydroxy-5beta-cholestanate + 2 H+ + NADPH in the mitochondria. HMR_1691 (EC 1.14.13.15), encoded by CYP27A1. PMID 9660774.
- 3alpha,7alpha-dihydroxy-5beta-cholestan-26-al + H2O + NAD+ <-> 3alpha,7alpha-dihydroxy-5beta-cholestanate + 2 H+ + NADH in the cytosol. HMR_1692 (EC 1.2.1.3), encoded by ALDH3A2 or ALDH2 or ALDH1B1 or ALDH9A1 or ALDH7A1. PMID 11182138, 8155713, 9538213.
- 3alpha,7alpha-dihydroxy-5beta-cholestan-26-al + H2O + NADP+ <-> 3alpha,7alpha-dihydroxy-5beta-cholestanate + 2 H+ + NADPH in the cytosol. RE1807 (EC 5.3.3.8), no gene assigned. PMID 9660774.
- 3alpha,7alpha-dihydroxy-5beta-cholestanate + ATP + CoA -> 25(R)DHCA-CoA + AMP + PPi in the peroxisome. HMR_1700 (EC 6.2.1.28, 6.2.1.7), encoded by SLC27A5 or SLC27A2. PMID 10198260, 12543708, 3183523.
- 25(R)DHCA-CoA + 0.5 O2 -> 3alpha,7alpha-dihydroxy-5beta-cholest-24-enoyl-CoA + H2O in the peroxisome. Alpha-Methylacyl Coenzyme A Racemase (Reductase) (EC 5.1.99.4), encoded by AMACR.
- 3alpha,7alpha-dihydroxy-5beta-cholest-24-enoyl-CoA + FADH2 + 0.5 O2 -> (24R,25R)3alpha,7alpha,24-trihydroxy-5beta-cholestanoyl-CoA + FAD in the peroxisome. Acyl-Coenzyme A Oxidase 2, Branched Chain (EC 1.3.3.6), encoded by ACOX2. PMID 11181649.
- (24R,25R)3alpha,7alpha,24-trihydroxy-5beta-cholestanoyl-CoA + NAD+ -> 3alpha,7alpha-dihydroxy-24-oxo-5beta-cholestanoyl coa + H+ + NADH in the peroxisome. HMR_1708 (EC 4.2.1.107), encoded by ACAA1 and EHHADH and HSD17B4. PMID 8902629.
- 3alpha,7alpha-dihydroxy-24-oxo-5beta-cholestanoyl coa + CoA -> chenodeoxycholoyl-CoA + propanoyl-CoA in the peroxisome. HMR_1710 (EC 2.3.1.176, 2.3.1.154), encoded by ACAA1 or SCP2 or MYO5B. PMID 1703300, 10706581.
- (24R,25R)3alpha,7alpha,24-trihydroxy-5beta-cholestanoyl-CoA + 2 H+ + 2 NADPH + O2 -> 3alpha,7alpha-dihydroxy-5beta-cholest-24-enoyl-CoA + 3 H2O + 2 NADP+ in the peroxisome. Hydroxysteroid (17-Beta) Dehydrogenase 4, encoded by HSD17B4.
- chenodeoxycholoyl-CoA + H2O -> chenodiol + CoA + H+ in the cytosol. HMR_1718 (EC 3.1.2.2), encoded by ACOT7 or ACOT2 or BAAT or ACOT4 or ACOT1 or ACOT6. PMID 11673457, 11454857, 10944470, 10817395.
- AMP + chenodeoxycholoyl-CoA + PPi <-> ATP + chenodiol + CoA in the cytosol. HMR_1726 (EC 6.2.1.7), encoded by SLC27A5 or SLC27A2. PMID 10749848, 10884298, 15026425, 438652, 6173037.
- AMP + chenodeoxycholoyl-CoA + PPi <-> ATP + chenodiol + CoA in the endoplasmic reticulum. HMR_1727 (EC 6.2.1.7), encoded by SLC27A5 or SLC27A2. PMID 10749848, 10884298, 15026425, 438652, 6173037.
- cholesterol + H+ + NADPH + O2 -> 26-hydroxycholesterol + H2O + NADP+ in the cytosol. Cholesterol 25-Hydroxylase (EC 1.14.99.38), encoded by CH25H. PMID 9852097.
- H2O + propanoyl-CoA -> CoA + H+ + propanoate in the mitochondria. HMR_3799 (EC 3.1.2.2), encoded by ACOT7 or ACOT2 or BAAT or ACOT4 or ACOT1 or ACOT6. PMID 11013297, 11013297.
- cysteine + O2 -> 3-sulfinoalanine + 2 H+ in the cytosol. HMR_3908 (EC 1.13.11.20), encoded by CDO1. PMID 7524679.
- 3-sulfinoalanine + 2 H+ -> CO2 + hypotaurine in the cytosol. HMR_3910 (EC 4.1.1.15, 4.1.1.29), encoded by GAD1 or GAD2 or CSAD. PMID 1516767, 6128735, 6956856.
- H+ + L-cysteate -> CO2 + taurine in the cytosol. HMR_8065 (EC 4.1.1.15, 4.1.1.29), encoded by GAD1 or GAD2 or CSAD.
- 5beta-cholestane-3alpha,7alpha,26-triol + H+ + NADPH + O2 -> 3alpha,7alpha-dihydroxy-5beta-cholestan-26-al + 2 H2O + NADP+ in the mitochondria. 5-Beta-Cytochrome P450, Family 27, Subfamily A, Polypeptide 1 (EC 1.14.13.15), encoded by CYP27A1.
- 5beta-cholestane-3alpha,7alpha-diol + 2 NADP+ <-> 2 H+ + 2 NADPH + 7alpha-hydroxycholest-4-en-3-one in the mitochondria. 3Alpha-Hydroxysteroid 3-Dehydrogenase (Si-Specific) (EC 1.1.1.50), no gene assigned. PMID 11454857.
- 26-hydroxycholesterol + NAD+ <-> H+ + NADH + 7alpha-hydroxycholest-4-en-3-one in the mitochondria. RE2814 (EC 3.5.1.14), no gene assigned.

Subsystem: Bile acid biosynthesis